bin.3.permissive (franciscozorrilla/metaGEM): PHAs Metabolism
Organism: an organism or community that the file does not name
4 reactions and 1 gene.
The model file names no subsystems; reactions are grouped by the subsystem or pathway that their identifiers have in BiGG, VMH, KEGG or MetaCyc, so a group may be only a fragment of its pathway.

1. 3 Hydroxyacyl ACPCoA Transacylase
   (R)-3-Hydroxydodecanoyl-[acyl-carrier protein] + CoA ⇌ Acyl carrier protein + (R)-3-Hydroxydodecanoyl-CoA  (cytosol)

2. 3 Hydroxyacyl ACPCoA Transacylase
   (R)-3-Hydroxytetradecanoyl-[acyl-carrier protein] + CoA ⇌ Acyl carrier protein + (R)-3-hydroxytetradecanoyl-coa  (cytosol)

3. 3R  3 Hydroxyacyl CoANADP oxidoreductase, EC 1.1.1.36
   3-Oxotetradecanoyl-CoA + H+ + NADPH ⇌ NADP+ + (R)-3-hydroxytetradecanoyl-coa  (cytosol)
   Genes: NODE_342_length_1762_cov_4_434095

4. R  Hydroxyacyl CoANADP oxidoreductase
   3-Oxododecanoyl-CoA + H+ + NADPH ⇌ NADP+ + (R)-3-Hydroxydodecanoyl-CoA  (cytosol)
   Genes: NODE_342_length_1762_cov_4_434095